filtered-Reactions.tbl (DriesClose/Validation-PaRMMoSaHN): L-isoleucine biosynthesis IV
Organism: an organism or community that the file does not name
15 reactions and 9 genes.

reaction | equation | compartment | EC | gene rule | PMID
rxn00806_c0: L-Leucine:2-oxoglutarate aminotransferase | 2-Oxoglutarate + L-Leucine <=> L-Glutamate + 4MOP | cytosol | 2.6.1.42 | MAHDIM_07335 | -
rxn00903_c0: L-Valine:2-oxoglutarate aminotransferase | 2-Oxoglutarate + L-Valine <=> L-Glutamate + 3-Methyl-2-oxobutanoate | cytosol | 2.6.1.42 | MAHDIM_07335 | -
rxn01575_c0: L-Isoleucine:2-oxoglutarate aminotransferase | 2-Oxoglutarate + L-Isoleucine <=> L-Glutamate + 3MOP | cytosol | 2.6.1.42 | MAHDIM_07335 | -
rxn00898_c0: 2,3-Dihydroxy-3-methylbutanoate hydro-lyase | 2,3-Dihydroxy-isovalerate => H2O + 3-Methyl-2-oxobutanoate | cytosol | 4.2.1.9 | MAHDIM_06890 | -
rxn15467_c0: (R)-2,3-Dihydroxy-3-methylbutanoate hydro-lyase | (2R)-2,3-dihydroxy-3-methylbutanoate => H2O + 3-Methyl-2-oxobutanoate | cytosol | 4.2.1.9 | MAHDIM_06890 | -
rxn00003_c0: pyruvate:pyruvate acetaldehydetransferase (decarboxylating) | H+ + 2 Pyruvate => CO2 + ALCTT | cytosol | 2.2.1.6, 4.1.3.18 | (MAHDIM_06735 or MAHDIM_06895 or MAHDIM_11745) and MAHDIM_06900 | -
rxn02185_c0: 2-Acetolactate pyruvate-lyase (carboxylating) | ALCTT + TPP <=> Pyruvate + 2-Hydroxyethyl-ThPP | cytosol | 2.2.1.6, 4.1.3.18 | (MAHDIM_06735 or MAHDIM_06895 or MAHDIM_11745) and MAHDIM_06900 | -
rxn00011_c0: pyruvate:thiamin diphosphate acetaldehydetransferase (decarboxylating) | H+ + Pyruvate + TPP => CO2 + 2-Hydroxyethyl-ThPP | cytosol | 2.2.1.6, 4.1.3.18 | MAHDIM_00660 and (MAHDIM_00665 or MAHDIM_06900) and (MAHDIM_06735 or MAHDIM_06895 or MAHDIM_11745) | -
rxn03194_c0: (S)-2-Aceto-2-hydroxybutanoate pyruvate-lyase (carboxylating) | 2-Hydroxyethyl-ThPP + 2-Oxobutyrate <=> TPP + 2-Aceto-2-hydroxybutanoate | cytosol | 2.2.1.6, 4.1.3.18 | (MAHDIM_06735 or MAHDIM_06895 or MAHDIM_11745) and MAHDIM_06900 | -
rxn15491_c0: (S)-2-Acetolactate pyruvate-lyase (carboxylating) | TPP + (2S)-2-hydroxy-2-methyl-3-oxobutanoate <=> Pyruvate + 2-Hydroxyethyl-ThPP | cytosol | 2.2.1.6, 4.1.3.18 | (MAHDIM_06735 or MAHDIM_06895 or MAHDIM_11745) and MAHDIM_06900 | -
rxn08043_c0: pyruvate:2-oxobutanoate acetaldehydetransferase (decarboxylating) | H+ + Pyruvate + 2-Oxobutyrate => CO2 + 2-Aceto-2-hydroxybutanoate | cytosol | 2.2.1.6, 4.1.3.18 | (MAHDIM_06735 or MAHDIM_06895 or MAHDIM_11745) and MAHDIM_06900 | -
rxn08764_c0: ketol-acid reductoisomerase (2-Acetolactate) | H+ + NADPH + 2-Aceto-2-hydroxybutanoate <=> NADP + 2,3-Dihydroxy-3-methylvalerate | cytosol | 1.1.1.86, 1.1.1.89 | MAHDIM_06905 | -
rxn03437_c0: (R)-2,3-Dihydroxy-3-methylpentanoate hydro-lyase | 2,3-Dihydroxy-3-methylvalerate => H2O + 3MOP | cytosol | 4.2.1.9 | MAHDIM_06890 | -
rxn09889_c0: dihydroxy-acid dehydratase (2,3-dihydroxy-3-methylpentanoate) | 2,3-Dihydroxy-3-methylvalerate => H2O + (R)-2-Oxo-3-methylpentanoate | cytosol | 4.2.1.9 | MAHDIM_06890 | -
rxn15021_c0: pyruvate:pyruvate acetaldehydetransferase (decarboxylating) | H+ + 2 Pyruvate => CO2 + (2S)-2-hydroxy-2-methyl-3-oxobutanoate | cytosol | 2.2.1.6, 4.1.3.18 | (MAHDIM_06735 or MAHDIM_06895 or MAHDIM_11745) and MAHDIM_06900 | -

Genes: MAHDIM_06735, MAHDIM_06895, MAHDIM_11745, MAHDIM_06900, MAHDIM_00660, MAHDIM_00665, MAHDIM_07335, MAHDIM_06890, MAHDIM_06905